Reactions with no subsystem in Escherichia coli str. K-12 substr. MG1655
Subsystem of iJR904 (JBEI/jqmm), a genome-scale metabolic model of Escherichia coli str. K-12 substr. MG1655. It holds 2 reactions and 1 gene.

reaction | equation | compartment | EC | gene rule | PMID
L-Lactate dehydrogenase (ubiquinone) | L Lactate + Ubiquinone 8 -> Pyruvate + Ubiquinol 8 | cytosol | 1.1.2.3 | lldD | -
L-Lactate dehydrogenase (menaquinone) | L Lactate + Menaquinone 8 -> Menaquinol 8 + Pyruvate | cytosol | 1.1.2.3 | lldD | -